Fatty acid oxidation in Microbacterium paraoxydans 77MFTsu3.2
Subsystem of AGORA 1.03 Microbacterium paraoxydans 77MFTsu3.2, a genome-scale metabolic model of Microbacterium paraoxydans 77MFTsu3.2. It holds 8 reactions and 6 genes.

reaction | equation | compartment | EC | gene rule | PMID
acetyl-CoA C-acyltransferase (butanoyl-CoA) (r) | Acetyl-CoA + Butanoyl-CoA ⇌ 3-Oxohexanoyl-CoA + CoA | cytosol | 2.3.1.16, 2.3.1.9 | (g.29982.CDS.1974 or g.29982.CDS.2692 or g.29982.CDS.1437) or (g.29982.CDS.1437 or g.29982.CDS.2692) | -
acetyl-CoA C-acyltransferase (hexanoyl-CoA) (r) | Acetyl-CoA + Hexanoyl-CoA (n-C6:0CoA) ⇌ 3-Oxooctanoyl-CoA + CoA | cytosol | 2.3.1.9 | g.29982.CDS.1437 or g.29982.CDS.1974 or g.29982.CDS.2692 | -
acetyl-CoA C-acyltransferase (octanoyl-CoA) (r) | Acetyl-CoA + Octanoyl-CoA (n-C8:0CoA) ⇌ 3-Oxodecanoyl-CoA + CoA | cytosol | 2.3.1.16, 2.3.1.9 | g.29982.CDS.1974 or g.29982.CDS.2692 or g.29982.CDS.1437 | -
acetyl-CoA C-acyltransferase (decanoyl-CoA) (r) | Acetyl-CoA + Decanoyl-CoA (n-C10:0CoA) ⇌ 3-Oxododecanoyl-CoA + CoA | cytosol | 2.3.1.9 | g.29982.CDS.1437 or g.29982.CDS.2692 or g.29982.CDS.1974 | -
acetyl-CoA C-acyltransferase (dodecanoyl-CoA) (r) | Acetyl-CoA + Dodecanoyl-CoA (n-C12:0CoA) ⇌ 3-Oxotetradecanoyl-CoA + CoA | cytosol | 2.3.1.16, 2.3.1.9 | g.29982.CDS.1437 or g.29982.CDS.2692 or g.29982.CDS.1974 | -
acetyl-CoA C-acyltransferase (tetradecanoyl-CoA) (r) | Acetyl-CoA + Tetradecanoyl-CoA (n-C14:0CoA) ⇌ 3-oxopalmitoyl-CoA(4-) + CoA | cytosol | 2.3.1.155, 2.3.1.16, 2.3.1.9 | g.29982.CDS.2692 or g.29982.CDS.1974 or g.29982.CDS.1437 | -
Acetyl Coenzyme A Acp Transacylase | acyl carrier protein + Acetyl-CoA ⇌ Acetyl-ACP + CoA | cytosol | 2.3.1.-, 2.3.1.179, 2.3.1.180 | g.29982.CDS.1267 and g.29982.CDS.1466 | -
Malonyl Coenzyme A-Acp Transacylase | acyl carrier protein + Malonyl-CoA ⇌ CoA + Malonyl-[acyl-carrier protein] | cytosol | 2.3.1.-, 2.3.1.0, 2.3.1.39 | g.29982.CDS.1695 | -